Peptide metabolism in Staphylococcus aureus M0154
Subsystem of AGORA2 Staphylococcus aureus M0154, a genome-scale metabolic model of Staphylococcus aureus M0154, version 2.01. It holds 18 reactions and 3 genes.

- L-alanyl-L-aspartate + Water <-> L-alanine + L-aspartate in the cytosol. Hydrolysis of L-alanyl-L-aspartate (EC 3.4.11.23), encoded by UG7_RS04155 or UG7_RS12640 or UG7_RS15535.
- L-alanyl-L-glutamine + Water <-> L-alanine + L-glutamine in the cytosol. Hydrolysis of L-alanyl-L-glutamine (EC 3.4.11.23), encoded by UG7_RS04155 or UG7_RS12640 or UG7_RS15535.
- L-alanyl-L-glutamate + Water <-> L-alanine + L-glutamate in the cytosol. Hydrolysis of L-alanyl-L-glutamate (EC 3.4.11.23), encoded by UG7_RS04155 or UG7_RS12640 or UG7_RS15535.
- L-alanylglycine + Water <-> L-alanine + Glycine in the cytosol. Hydrolysis of L-alanylglycine (EC 3.4.11.23), encoded by UG7_RS04155 or UG7_RS12640 or UG7_RS15535.
- L-alanyl-L-histidine + Water <-> L-alanine + L-histidine in the cytosol. Hydrolysis of L-alanyl-L-histidine (EC 3.4.11.23), encoded by UG7_RS04155 or UG7_RS12640 or UG7_RS15535.
- L-alanyl-L-leucine + Water <-> L-alanine + L-leucine in the cytosol. Hydrolysis of L-alanyl-L-leucine (EC 3.4.11.23), encoded by UG7_RS04155 or UG7_RS12640 or UG7_RS15535.
- L-alanyl-L-threonine + Water <-> L-alanine + L-threonine in the cytosol. Hydrolysis of L-alanyl-L-threonine (EC 3.4.11.23), encoded by UG7_RS04155 or UG7_RS12640 or UG7_RS15535.
- Water + L-methionyl-L-alanine <-> L-alanine + L-methionine in the cytosol. Hydrolysis of L-methionyl-L-alanine (EC 3.4.11.23), encoded by UG7_RS04155 or UG7_RS12640 or UG7_RS15535.
- Glycyl-L-methionine + Water <-> Glycine + L-methionine in the cytosol. Hydrolysis of Glycyl-L-methionine (EC 3.4.11.23), encoded by UG7_RS04155 or UG7_RS12640 or UG7_RS15535.
- Glycyl-L-asparagine + Water <-> L-asparagine + Glycine in the cytosol. Hydrolysis of Glycyl-L-asparagine (EC 3.4.11.23), encoded by UG7_RS04155 or UG7_RS12640 or UG7_RS15535.
- Glycyl-L-aspartate + Water <-> L-aspartate + Glycine in the cytosol. Hydrolysis of Glycyl-L-aspartate (EC 3.4.11.23), encoded by UG7_RS04155 or UG7_RS12640 or UG7_RS15535.
- Glycyl-L-glutamine + Water <-> L-glutamine + Glycine in the cytosol. Hydrolysis of Glycyl-L-glutamine (EC 3.4.11.23), encoded by UG7_RS04155 or UG7_RS12640 or UG7_RS15535.
- Glycyl-L-glutamate + Water <-> L-glutamate + Glycine in the cytosol. Hydrolysis of Glycyl-L-glutamate (EC 3.4.11.23), encoded by UG7_RS04155 or UG7_RS12640 or UG7_RS15535.
- Glycylleucine + Water <-> Glycine + L-leucine in the cytosol. Hydrolysis of Glycylleucine (EC 3.4.11.2), encoded by UG7_RS04155 or UG7_RS12640 or UG7_RS15535.
- Glycylphenylalanine + Water <-> Glycine + L-phenylalanine in the cytosol. Hydrolysis of Glycylphenylalanine (EC 3.4.11.2), encoded by UG7_RS04155 or UG7_RS12640 or UG7_RS15535.
- Glycylproline + Water <-> Glycine + L-proline in the cytosol. Hydrolysis of Prolylglycine (EC 3.4.13.18), encoded by UG7_RS04155 or UG7_RS12640 or UG7_RS15535.
- Glycyl-L-tyrosine + Water <-> Glycine + L-tyrosine in the cytosol. Hydrolysis of Glycyl-L-tyrosine (EC 3.4.11.23), encoded by UG7_RS04155 or UG7_RS12640 or UG7_RS15535.
- Gly-Cys + Water -> L-cysteine + Glycine in the cytosol. Gly-Cys aminopeptidase, encoded by UG7_RS04155 or UG7_RS12640 or UG7_RS15535.